One subsystem of KBase model GCF_000750535.1, a genome-scale metabolic model of Weissella ceti: 6 reactions and 11 genes.
The model file names no subsystems; reactions are grouped by the subsystem or pathway that their identifiers have in BiGG, VMH, KEGG or MetaCyc, so a group may be only a fragment of its pathway.

1. Cadmium-translocating P-type ATPase, EC 3.6.3.3, 3.6.3.46, 3.A.3.-.-
   H2O [cytosol] + ATP [cytosol] + Cd2+ [cytosol] → ADP [cytosol] + Phosphate [cytosol] + H+ [cytosol] + Cd2+ [extracellular space]
   Genes: WS105_RS00775 and WS105_RS00795 and WS105_RS06855

2. phosphate-transporting ATPase, EC 3.6.3.27, 3.A.1.7.-, 7.3.2.1
   H2O [cytosol] + ATP [cytosol] + Phosphate [extracellular space] ⇌ ADP [cytosol] + 2 Phosphate [cytosol] + H+ [cytosol]
   Genes: WS105_RS05280 and WS105_RS05295 and WS105_RS05300 and WS105_RS05285 and WS105_RS05290

3. zinc transport via ABC system, EC 3.A.1.15.-, 7.2.2.s
   H2O [cytosol] + ATP [cytosol] + Zn2+ [extracellular space] → ADP [cytosol] + Phosphate [cytosol] + Zn2+ [cytosol] + H+ [cytosol]
   Genes: WS105_RS06520 and WS105_RS06510 and WS105_RS06515

4. ATP phosphohydrolase (ferric-ion-transporting), EC 3.6.3.30, 7.2.2.e
   H2O [cytosol] + ATP [cytosol] + fe3 [extracellular space] → ADP [cytosol] + Phosphate [cytosol] + H+ [cytosol] + fe3 [cytosol]

5. Mercury (Hg+2) ABC transporter
   H2O [cytosol] + ATP [cytosol] + Hg2+ [cytosol] → ADP [cytosol] + Phosphate [cytosol] + H+ [cytosol] + Hg2+ [extracellular space]
   Genes: WS105_RS00775 and WS105_RS00795 and WS105_RS06855

6. Hydrogen sulfide oxidation
   Sulfate + H+ → 2 O2 + H2S  (cytosol)

Genes: WS105_RS00775, WS105_RS00795, WS105_RS06855, WS105_RS05280, WS105_RS05295, WS105_RS05300, WS105_RS05285, WS105_RS05290, WS105_RS06520, WS105_RS06510, WS105_RS06515

Subsystem: Inorganic Ion Transport and Metabolism